# Biosynthesis of unsaturated fatty acids - Pseudoxanthomonas suwonensis J1
KEGG pathway psuw01040
Organism: Pseudoxanthomonas suwonensis J1 (Prokaryotes > Bacteria > other Gammaproteobacteria > Pseudoxanthomonas)
Projected from a reference pathway through KEGG orthologs, so not all of it need apply to this organism.
Class: Metabolism > Lipid metabolism

[Reactions]
Palmitoyl-CoA => Hexadecanoic acid. Palmitoyl-CoA + H2O <=> CoA + Hexadecanoic acid (R01274, EC 3.1.2.2, 3.1.2.20, 3.1.2.-). Catalysed by acyl-CoA thioesterase I: WQ53_12030; acyl-CoA thioesterase II: WQ53_02660.
Stearoyl-CoA => Oleoyl-CoA. Stearoyl-CoA + 2 Ferrocytochrome b5 + Oxygen + 2 H+ <=> Oleoyl-CoA + 2 Ferricytochrome b5 + 2 H2O (R02222, EC 1.14.19.1). Catalysed by stearoyl-CoA desaturase (Delta-9 desaturase): WQ53_08955.
Palmitoyl-CoA => Palmitoleoyl-CoA. Palmitoyl-CoA + 2 Ferrocytochrome b5 + Oxygen + 2 H+ <=> Palmitoleoyl-CoA + 2 Ferricytochrome b5 + 2 H2O (R12173, EC 1.14.19.1). Catalysed by stearoyl-CoA desaturase (Delta-9 desaturase): WQ53_08955.
